A KEGG organism pathway
Organism: Sinorhizobium meliloti RMO17 (Prokaryotes > Bacteria > Alphaproteobacteria > Sinorhizobium)
Genes are placed on KEGG's reference pathway by orthology. The organism may not use every step.

## Reaction sequence 1 (genes listed for only part of it)
(1) L-Aspartate => 4-Phospho-L-aspartate. ATP + L-Aspartate <=> ADP + 4-Phospho-L-aspartate (R00480, EC 2.7.2.4). Catalysed by aspartate kinase: DU99_14515.
(2) 4-Phospho-L-aspartate => L-Aspartate 4-semialdehyde. L-Aspartate 4-semialdehyde + Orthophosphate + NADP+ <=> 4-Phospho-L-aspartate + NADPH + H+ (R02291, EC 1.2.1.11). Catalysed by aspartate-semialdehyde dehydrogenase: DU99_17855.
(3) L-Aspartate 4-semialdehyde <=> L-Homoserine. L-Homoserine + NAD+ <=> L-Aspartate 4-semialdehyde + NADH + H+ (R01773, EC 1.1.1.3). Catalysed by homoserine dehydrogenase: DU99_09440. Alternatively: L-Homoserine + NADP+ <=> L-Aspartate 4-semialdehyde + NADPH + H+ (R01775, EC 1.1.1.3). Catalysed by homoserine dehydrogenase: DU99_09440.
(4) L-Homoserine <=> O-Succinyl-L-homoserine. Succinyl-CoA + L-Homoserine <=> CoA + O-Succinyl-L-homoserine (R01777, EC 2.3.1.46). Catalysed by homoserine O-succinyltransferase/O-acetyltransferase: DU99_17175.
(5) O-Succinyl-L-homoserine => L-Cystathionine. O-Succinyl-L-homoserine + L-Cysteine <=> L-Cystathionine + Succinate (R03260, EC 2.5.1.48). Catalysed by cystathionine gamma-synthase: DU99_00420.
(6) From the product of step 3: L-Homoserine => O-Phospho-L-homoserine. Reaction R01771. No gene is listed for this step.
(7) O-Phospho-L-homoserine => L-Cystathionine. Reaction R13363. No gene is listed for this step.
(8) L-Cystathionine => L-Homocysteine. L-Cystathionine + H2O <=> L-Homocysteine + Ammonia + Pyruvate (R01286, EC 4.4.1.13). Catalysed by cysteine-S-conjugate beta-lyase: DU99_07760, DU99_24075.
(9) L-Homocysteine => L-Methionine. 5-Methyltetrahydrofolate + L-Homocysteine <=> Tetrahydrofolate + L-Methionine (R00946, EC 2.1.1.13). Catalysed by 5-methyltetrahydrofolate--homocysteine methyltransferase: DU99_10705, DU99_10785, DU99_16435.

## Reaction sequence 2
(1) L-Serine <=> O-Acetyl-L-serine. L-Serine + Acetyl-CoA <=> O-Acetyl-L-serine + CoA (R00586, EC 2.3.1.30). Catalysed by serine O-acetyltransferase: DU99_07780.
(2) O-Acetyl-L-serine + Hydrogen sulfide => L-Cysteine. O-Acetyl-L-serine + Hydrogen sulfide <=> L-Cysteine + Acetate (R00897, EC 2.5.1.47). Catalysed by cysteine synthase: DU99_01830, DU99_08835.

## Reaction sequence 3 (genes listed for only part of it)
(1) L-Methionine => S-Adenosyl-L-methionine. Orthophosphate + Diphosphate + S-Adenosyl-L-methionine <=> ATP + L-Methionine + H2O (R00177, EC 2.5.1.6). Catalysed by S-adenosylmethionine synthetase: DU99_02190.
(2) S-Adenosyl-L-methionine => S-Adenosyl-L-homocysteine. S-Adenosyl-L-methionine + DNA cytosine <=> S-Adenosyl-L-homocysteine + 5-Methylcytosine in DNA (R04858, EC 2.1.1.37). Catalysed by DNA (cytosine-5)-methyltransferase 1: DU99_11370.
(3) S-Adenosyl-L-homocysteine => L-Homocysteine. S-Adenosyl-L-homocysteine + H2O <=> Adenosine + L-Homocysteine (R00192, EC 3.13.2.1). Catalysed by adenosylhomocysteinase: DU99_00190.
(4) L-Serine + L-Homocysteine => L-Cystathionine. Reaction R01290. No gene is listed for this step.

## Further reactions
5'-Methylthioadenosine => 5-Methylthio-D-ribose. 5'-Methylthioadenosine + H2O <=> Adenine + 5-Methylthio-D-ribose (R01401, EC 3.2.2.9). Catalysed by adenosylhomocysteine nucleosidase: DU99_01700.
5-Methylthio-D-ribose => S-Methyl-5-thio-D-ribose 1-phosphate. ATP + 5-Methylthio-D-ribose <=> ADP + S-Methyl-5-thio-D-ribose 1-phosphate (R04143, EC 2.7.1.100). Catalysed by 5-methylthioribose kinase: DU99_25890.
5'-Methylthioadenosine => S-Methyl-5-thio-D-ribose 1-phosphate. 5'-Methylthioadenosine + Orthophosphate <=> Adenine + S-Methyl-5-thio-D-ribose 1-phosphate (R01402, EC 2.4.2.28). Catalysed by purine-nucleoside/S-methyl-5'-thioadenosine phosphorylase / adenosine deaminase: DU99_13105.
S-Methyl-5-thio-D-ribose 1-phosphate <=> S-Methyl-5-thio-D-ribulose 1-phosphate (R04420, EC 5.3.1.23). Catalysed by methylthioribose-1-phosphate isomerase: DU99_25885.
4-Methylthio-2-oxobutanoic acid => L-Methionine. 4-Methylthio-2-oxobutanoic acid + L-Glutamate <=> L-Methionine + 2-Oxoglutarate (R07396, EC 2.6.1.57). Catalysed by aromatic-amino-acid transaminase: DU99_01660.
S-Adenosyl-L-homocysteine => S-Ribosyl-L-homocysteine. S-Adenosyl-L-homocysteine + H2O <=> S-Ribosyl-L-homocysteine + Adenine (R00194, EC 3.2.2.9). Catalysed by adenosylhomocysteine nucleosidase: DU99_01700.
L-Methionine => Methanethiol. L-Methionine + H2O <=> Methanethiol + Ammonia + 2-Oxobutanoate (R00654, EC 4.4.1.11). Catalysed by methionine-gamma-lyase: DU99_12745.
Methanethiol => L-Methionine. O-Acetyl-L-homoserine + Methanethiol <=> L-Methionine + Acetate (R00651, EC 2.5.1.49). Catalysed by O-acetylhomoserine (thiol)-lyase: DU99_06490.
S-Adenosyl-L-methionine => N-Acyl-L-homoserine lactone + 5'-Methylthioadenosine. Acyl-[acyl-carrier protein] + S-Adenosyl-L-methionine <=> Acyl-carrier protein + 5'-Methylthioadenosine + N-Acyl-L-homoserine lactone (R08940, EC 2.3.1.184). Catalysed by acyl homoserine lactone synthase: DU99_23000; acyl homoserine lactone synthase: DU99_10035.
L-Homoserine => O-Acetyl-L-homoserine. Acetyl-CoA + L-Homoserine <=> CoA + O-Acetyl-L-homoserine (R01776, EC 2.3.1.31). Catalysed by homoserine O-succinyltransferase/O-acetyltransferase: DU99_17175.
O-Acetyl-L-homoserine => L-Homocysteine. O-Acetyl-L-homoserine + Hydrogen sulfide <=> L-Homocysteine + Acetate (R01287, EC 2.5.1.49). Catalysed by O-acetylhomoserine (thiol)-lyase: DU99_06490.
O-Acetyl-L-homoserine => L-Homocysteine. O-Acetyl-L-homoserine + Thiosulfate + Thioredoxin + H+ <=> L-Homocysteine + Sulfite + Thioredoxin disulfide + Acetate (R02026). Catalysed by cystathionine gamma-synthase: DU99_00420; O-acetylhomoserine (thiol)-lyase: DU99_06490.
O-Acetyl-L-homoserine => L-Cystathionine. O-Acetyl-L-homoserine + L-Cysteine <=> L-Cystathionine + Acetate (R03217, EC 2.5.1.48). Catalysed by cystathionine gamma-synthase: DU99_00420.
O-Succinyl-L-homoserine => 2-Oxobutanoate. O-Succinyl-L-homoserine + H2O <=> 2-Oxobutanoate + Succinate + Ammonia (R00999, EC 2.5.1.48). Catalysed by cystathionine gamma-synthase: DU99_00420.
2-Oxobutanoate <=> (S)-2-Aminobutanoate. (S)-2-Aminobutanoate + 2-Oxoglutarate <=> 2-Oxobutanoate + L-Glutamate (R10991, EC 2.6.1.42). Catalysed by branched-chain amino acid aminotransferase: DU99_01140, DU99_05020.
(S)-2-Aminobutanoate => gamma-L-Glutamyl-L-2-aminobutyrate. ATP + L-Glutamate + (S)-2-Aminobutanoate <=> ADP + Orthophosphate + gamma-L-Glutamyl-L-2-aminobutyrate (R10993, EC 6.3.2.2). Catalysed by glutamate---cysteine ligase: DU99_03975.
O-Succinyl-L-homoserine => L-Homocysteine. O-Succinyl-L-homoserine + Hydrogen sulfide <=> L-Homocysteine + Succinate (R01288, EC 2.5.1.48, 2.5.1.-). Catalysed by cystathionine gamma-synthase: DU99_00420; O-succinylhomoserine sulfhydrylase: DU99_02755.
L-Cysteine <=> Pyruvate. L-Cysteine + H2O <=> Hydrogen sulfide + Pyruvate + Ammonia (R00782, EC 4.4.1.13). Catalysed by cysteine-S-conjugate beta-lyase: DU99_07760, DU99_24075.
3-Sulfino-L-alanine <=> L-Alanine + Sulfur dioxide (R00863, EC 4.1.1.12). Catalysed by aspartate 4-decarboxylase: DU99_31685.
3-Sulfino-L-alanine => 3-Sulfinylpyruvate. 3-Sulfino-L-alanine + 2-Oxoglutarate <=> 3-Sulfinylpyruvate + L-Glutamate (R02619, EC 2.6.1.1). Catalysed by aspartate aminotransferase: DU99_13005, DU99_17730, DU99_19615.
Mercaptopyruvate => Pyruvate. Mercaptopyruvate + Thioredoxin <=> Hydrogen sulfide + Pyruvate + Thioredoxin disulfide (R03105, EC 2.8.1.2). Catalysed by thiosulfate/3-mercaptopyruvate sulfurtransferase: sseA (DU99_08845), DU99_28495.
L-Cysteine <=> Mercaptopyruvate. L-Cysteine + 2-Oxoglutarate <=> Mercaptopyruvate + Glutamate (R00896, EC 2.6.1.1). Catalysed by aspartate aminotransferase: DU99_13005, DU99_17730, DU99_19615.
L-Cysteate <=> 3-Sulfopyruvate. L-Cysteate + 2-Oxoglutarate <=> 3-Sulfopyruvate + L-Glutamate (R02433, EC 2.6.1.1). Catalysed by aspartate aminotransferase: DU99_13005, DU99_17730, DU99_19615.
L-Cystine => Thiocysteine. L-Cystine + H2O <=> Pyruvate + Ammonia + Thiocysteine (R02408, EC 4.4.1.13). Catalysed by cysteine-S-conjugate beta-lyase: DU99_07760, DU99_24075.
L-Serine => Dehydroalanine. L-Serine <=> Dehydroalanine + H2O (R00590, EC 4.3.1.17). Catalysed by L-serine dehydratase: DU99_07370.
O-Phospho-L-serine <=> 3-Phosphonooxypyruvate. O-Phospho-L-serine + 2-Oxoglutarate <=> 3-Phosphonooxypyruvate + L-Glutamate (R04173, EC 2.6.1.52). Catalysed by phosphoserine aminotransferase: DU99_15130.
3-Phosphonooxypyruvate <=> 3-Phospho-D-glycerate. 3-Phospho-D-glycerate + NAD+ <=> 3-Phosphonooxypyruvate + NADH + H+ (R01513, EC 1.1.1.95). Catalysed by D-3-phosphoglycerate dehydrogenase / 2-oxoglutarate reductase: DU99_12525, DU99_14190, DU99_15125, DU99_22360.
O-Phospho-L-serine => L-Cysteine. O-Phospho-L-serine + Hydrogen sulfide <=> L-Cysteine + Orthophosphate (R07274, EC 2.5.1.47). Catalysed by cysteine synthase: DU99_01830, DU99_08835.
(2R)-3-Sulfolactate <=> 3-Sulfopyruvate. (2R)-3-Sulfolactate + NAD+ <=> 3-Sulfopyruvate + NADH + H+ (R07136, EC 1.1.1.37). Catalysed by malate dehydrogenase: DU99_16830.
(2R)-3-Sulfolactate <=> 3-Sulfopyruvate. (2R)-3-Sulfolactate + NADP+ <=> 3-Sulfopyruvate + NADPH + H+ (R07137, EC 1.1.1.338). Catalysed by (2R)-3-sulfolactate dehydrogenase (NADP+): DU99_22025.

Name of this pathway: Cysteine and methionine metabolism - Sinorhizobium meliloti RMO17
KEGG pathway smer00270
Class: Metabolism > Amino acid metabolism

Cysteine and methionine are sulfur-containing amino acids. Cysteine is synthesized from serine through different pathways in different organism groups. In bacteria and plants, cysteine is converted from serine (via acetylserine) by transfer of hydrogen sulfide. In animals, methionine-derived homocysteine is used as sulfur source and its condensation product with serine (cystathionine) is converted to cysteine. Cysteine is metabolized to pyruvate in multiple routes. Methionine is an essential amino acid, which animals cannot synthesize. In bacteria and plants, methionine is synthesized from aspartate. S-Adenosylmethionine (SAM), synthesized from methionine and ATP, is a methyl group donor in many important transfer reactions including DNA methylation for regulation of gene expression. SAM may also be used to regenerate methionine in the methionine salvage pathway.

## Modules complete in this genome
Cysteine biosynthesis, serine => cysteine (M00021)
Methionine biosynthesis, aspartate => homoserine => methionine (M00017)
